Pathway: Fatty acid biosynthesis - Mycobacterium tuberculosis variant microti
KEGG pathway mmic00061
Organism: Mycobacterium tuberculosis variant microti (Prokaryotes > Bacteria > Actinomycetota > Mycobacterium)
Genes are placed on KEGG's reference pathway by orthology. The organism may not use every step.
Class: Metabolism > Lipid metabolism

Fatty acid biosynthesis, elongation (module M00083, complete in this genome):
(1) Acetyl-[acyl-carrier protein] + Malonyl-[acyl-carrier protein] => Acetoacetyl-[acp]. Acetyl-[acyl-carrier protein] + Malonyl-[acyl-carrier protein] <=> Acetoacetyl-[acp] + CO2 + Acyl-carrier protein (R04355, EC 2.3.1.-). Catalysed by fatty acid synthase, bacteria type: RN08_2799.
(2) Acetoacetyl-[acp] <=> (3R)-3-Hydroxybutanoyl-[acyl-carrier protein]. (3R)-3-Hydroxybutanoyl-[acyl-carrier protein] + NADP+ <=> Acetoacetyl-[acp] + NADPH + H+ (R04533, EC 1.1.1.100, 2.3.1.-). Catalysed by 3-oxoacyl-[acyl-carrier protein] reductase: RN08_0274, RN08_1511, RN08_3935; fatty acid synthase, bacteria type: RN08_2799.
(3) (3R)-3-Hydroxybutanoyl-[acyl-carrier protein] <=> But-2-enoyl-[acyl-carrier protein]. (3R)-3-Hydroxybutanoyl-[acyl-carrier protein] <=> But-2-enoyl-[acyl-carrier protein] + H2O (R04428, EC 2.3.1.-). Catalysed by fatty acid synthase, bacteria type: RN08_2799.
(4) But-2-enoyl-[acyl-carrier protein] <=> Butyryl-[acp]. Butyryl-[acp] + NAD+ <=> But-2-enoyl-[acyl-carrier protein] + NADH + H+ (R04429, EC 2.3.1.-). Catalysed by fatty acid synthase, bacteria type: RN08_2799.
(5) Butyryl-[acp] + Malonyl-[acyl-carrier protein] => 3-Oxohexanoyl-[acp]. Butyryl-[acp] + Malonyl-[acyl-carrier protein] <=> 3-Oxohexanoyl-[acp] + CO2 + Acyl-carrier protein (R04952, EC 2.3.1.-). Catalysed by fatty acid synthase, bacteria type: RN08_2799.
(6) 3-Oxohexanoyl-[acp] <=> (3R)-3-Hydroxyhexanoyl-[acyl-carrier protein]. (3R)-3-Hydroxyhexanoyl-[acyl-carrier protein] + NADP+ <=> 3-Oxohexanoyl-[acp] + NADPH + H+ (R04953, EC 1.1.1.100, 2.3.1.-). Catalysed by 3-oxoacyl-[acyl-carrier protein] reductase: RN08_0274, RN08_1511, RN08_3935; fatty acid synthase, bacteria type: RN08_2799.
(7) (3R)-3-Hydroxyhexanoyl-[acyl-carrier protein] <=> trans-Hex-2-enoyl-[acp]. (3R)-3-Hydroxyhexanoyl-[acyl-carrier protein] <=> trans-Hex-2-enoyl-[acp] + H2O (R04954, EC 2.3.1.-). Catalysed by fatty acid synthase, bacteria type: RN08_2799.
(8) trans-Hex-2-enoyl-[acp] <=> Hexanoyl-[acp]. Hexanoyl-[acp] + NAD+ <=> trans-Hex-2-enoyl-[acp] + NADH + H+ (R04955, EC 2.3.1.-). Catalysed by fatty acid synthase, bacteria type: RN08_2799.
(9) Hexanoyl-[acp] + Malonyl-[acyl-carrier protein] => 3-Oxooctanoyl-[acp]. Hexanoyl-[acp] + Malonyl-[acyl-carrier protein] <=> 3-Oxooctanoyl-[acp] + CO2 + Acyl-carrier protein (R04957, EC 2.3.1.-). Catalysed by fatty acid synthase, bacteria type: RN08_2799.
(10) 3-Oxooctanoyl-[acp] <=> (3R)-3-Hydroxyoctanoyl-[acyl-carrier protein]. (3R)-3-Hydroxyoctanoyl-[acyl-carrier protein] + NADP+ <=> 3-Oxooctanoyl-[acp] + NADPH + H+ (R04536, EC 1.1.1.100, 2.3.1.-). Catalysed by 3-oxoacyl-[acyl-carrier protein] reductase: RN08_0274, RN08_1511, RN08_3935; fatty acid synthase, bacteria type: RN08_2799.
(11) (3R)-3-Hydroxyoctanoyl-[acyl-carrier protein] <=> trans-Oct-2-enoyl-[acp]. (3R)-3-Hydroxyoctanoyl-[acyl-carrier protein] <=> trans-Oct-2-enoyl-[acp] + H2O (R04537, EC 2.3.1.-). Catalysed by fatty acid synthase, bacteria type: RN08_2799.
(12) trans-Oct-2-enoyl-[acp] <=> Octanoyl-[acp]. Octanoyl-[acp] + NAD+ <=> trans-Oct-2-enoyl-[acp] + NADH + H+ (R04958, EC 2.3.1.-). Catalysed by fatty acid synthase, bacteria type: RN08_2799.
(13) Octanoyl-[acp] + Malonyl-[acyl-carrier protein] => 3-Oxodecanoyl-[acp]. Octanoyl-[acp] + Malonyl-[acyl-carrier protein] <=> 3-Oxodecanoyl-[acp] + CO2 + Acyl-carrier protein (R04960, EC 2.3.1.-). Catalysed by fatty acid synthase, bacteria type: RN08_2799.
(14) 3-Oxodecanoyl-[acp] <=> (3R)-3-Hydroxydecanoyl-[acyl-carrier protein]. (3R)-3-Hydroxydecanoyl-[acyl-carrier protein] + NADP+ <=> 3-Oxodecanoyl-[acp] + NADPH (R04534, EC 1.1.1.100, 2.3.1.-). Catalysed by 3-oxoacyl-[acyl-carrier protein] reductase: RN08_0274, RN08_1511, RN08_3935; fatty acid synthase, bacteria type: RN08_2799.
(15) (3R)-3-Hydroxydecanoyl-[acyl-carrier protein] <=> trans-Dec-2-enoyl-[acp]. (3R)-3-Hydroxydecanoyl-[acyl-carrier protein] <=> trans-Dec-2-enoyl-[acp] + H2O (R04535, EC 2.3.1.-). Catalysed by fatty acid synthase, bacteria type: RN08_2799.
(16) trans-Dec-2-enoyl-[acp] <=> Decanoyl-[acp]. Decanoyl-[acp] + NAD+ <=> trans-Dec-2-enoyl-[acp] + NADH + H+ (R04961, EC 2.3.1.-). Catalysed by fatty acid synthase, bacteria type: RN08_2799.
(17) Decanoyl-[acp] + Malonyl-[acyl-carrier protein] => 3-Oxododecanoyl-[acp]. Decanoyl-[acp] + Malonyl-[acyl-carrier protein] <=> 3-Oxododecanoyl-[acp] + CO2 + Acyl-carrier protein (R04963, EC 2.3.1.-). Catalysed by fatty acid synthase, bacteria type: RN08_2799.
(18) 3-Oxododecanoyl-[acp] <=> (3R)-3-Hydroxydodecanoyl-[acyl-carrier protein]. (3R)-3-Hydroxydodecanoyl-[acyl-carrier protein] + NADP+ <=> 3-Oxododecanoyl-[acp] + NADPH + H+ (R04964, EC 1.1.1.100, 2.3.1.-). Catalysed by 3-oxoacyl-[acyl-carrier protein] reductase: RN08_0274, RN08_1511, RN08_3935; fatty acid synthase, bacteria type: RN08_2799.
(19) (3R)-3-Hydroxydodecanoyl-[acyl-carrier protein] <=> trans-Dodec-2-enoyl-[acp]. (3R)-3-Hydroxydodecanoyl-[acyl-carrier protein] <=> trans-Dodec-2-enoyl-[acp] + H2O (R04965, EC 2.3.1.-). Catalysed by fatty acid synthase, bacteria type: RN08_2799.
(20) trans-Dodec-2-enoyl-[acp] <=> Dodecanoyl-[acyl-carrier protein]. Dodecanoyl-[acyl-carrier protein] + NAD+ <=> trans-Dodec-2-enoyl-[acp] + NADH + H+ (R04724, EC 2.3.1.-). Catalysed by fatty acid synthase, bacteria type: RN08_2799.
(21) Dodecanoyl-[acyl-carrier protein] + Malonyl-[acyl-carrier protein] => 3-Oxotetradecanoyl-[acp]. Dodecanoyl-[acyl-carrier protein] + Malonyl-[acyl-carrier protein] <=> 3-Oxotetradecanoyl-[acp] + CO2 + Acyl-carrier protein (R04726, EC 2.3.1.-). Catalysed by fatty acid synthase, bacteria type: RN08_2799.
(22) 3-Oxotetradecanoyl-[acp] <=> (3R)-3-Hydroxytetradecanoyl-[acyl-carrier protein]. (3R)-3-Hydroxytetradecanoyl-[acyl-carrier protein] + NADP+ <=> 3-Oxotetradecanoyl-[acp] + NADPH + H+ (R04566, EC 1.1.1.100, 2.3.1.-). Catalysed by 3-oxoacyl-[acyl-carrier protein] reductase: RN08_0274, RN08_1511, RN08_3935; fatty acid synthase, bacteria type: RN08_2799.
(23) (3R)-3-Hydroxytetradecanoyl-[acyl-carrier protein] <=> trans-Tetradec-2-enoyl-[acp]. (3R)-3-Hydroxytetradecanoyl-[acyl-carrier protein] <=> trans-Tetradec-2-enoyl-[acp] + H2O (R04568, EC 2.3.1.-). Catalysed by fatty acid synthase, bacteria type: RN08_2799.
(24) trans-Tetradec-2-enoyl-[acp] <=> Tetradecanoyl-[acp]. Tetradecanoyl-[acp] + NAD+ <=> trans-Tetradec-2-enoyl-[acp] + NADH + H+ (R04966, EC 2.3.1.-). Catalysed by fatty acid synthase, bacteria type: RN08_2799.
(25) Tetradecanoyl-[acp] + Malonyl-[acyl-carrier protein] => 3-Oxohexadecanoyl-[acp]. Tetradecanoyl-[acp] + Malonyl-[acyl-carrier protein] <=> 3-Oxohexadecanoyl-[acp] + CO2 + Acyl-carrier protein (R04968, EC 2.3.1.-). Catalysed by fatty acid synthase, bacteria type: RN08_2799.
(26) 3-Oxohexadecanoyl-[acp] <=> (3R)-3-Hydroxypalmitoyl-[acyl-carrier protein]. (3R)-3-Hydroxypalmitoyl-[acyl-carrier protein] + NADP+ <=> 3-Oxohexadecanoyl-[acp] + NADPH + H+ (R04543, EC 1.1.1.100, 2.3.1.-). Catalysed by 3-oxoacyl-[acyl-carrier protein] reductase: RN08_0274, RN08_1511, RN08_3935; fatty acid synthase, bacteria type: RN08_2799.
(27) (3R)-3-Hydroxypalmitoyl-[acyl-carrier protein] <=> trans-Hexadec-2-enoyl-[acp]. (3R)-3-Hydroxypalmitoyl-[acyl-carrier protein] <=> trans-Hexadec-2-enoyl-[acp] + H2O (R04544, EC 2.3.1.-). Catalysed by fatty acid synthase, bacteria type: RN08_2799.
(28) trans-Hexadec-2-enoyl-[acp] <=> Hexadecanoyl-[acp]. Hexadecanoyl-[acp] + NAD+ <=> trans-Hexadec-2-enoyl-[acp] + NADH + H+ (R04969, EC 2.3.1.-). Catalysed by fatty acid synthase, bacteria type: RN08_2799.

Fatty acid biosynthesis, initiation (module M00082, complete in this genome):
(1) Acetyl-CoA <=> Malonyl-CoA. ATP + Acetyl-CoA + HCO3- <=> ADP + Orthophosphate + Malonyl-CoA (R00742, EC 6.4.1.2). Catalysed by acetyl-CoA carboxylase biotin carboxyl carrier protein: RN08_3556; acetyl-CoA/propionyl-CoA/long-chain acyl-CoA carboxylase, biotin carboxylase, biotin carboxyl carrier protein: RN08_3624; acetyl-CoA/propionyl-CoA carboxylase carboxyl transferase subunit: RN08_2495.
(2) Malonyl-CoA => Malonyl-[acyl-carrier protein]. Malonyl-CoA + Acyl-carrier protein <=> CoA + Malonyl-[acyl-carrier protein] (R01626, EC 2.3.1.39, 2.3.1.-). Catalysed by [acyl-carrier-protein] S-malonyltransferase: RN08_0724, RN08_2491; fatty acid synthase, bacteria type: RN08_2799.
(3) From the substrate of step 1: Acetyl-CoA => Acetyl-[acyl-carrier protein]. Acetyl-CoA + Acyl-carrier protein <=> CoA + Acetyl-[acyl-carrier protein] (R01624, EC 2.3.1.-). Catalysed by fatty acid synthase, bacteria type: RN08_2799.
(4) Acetyl-[acyl-carrier protein] + Malonyl-[acyl-carrier protein] => Acetoacetyl-[acp]. Reaction R04355 (RN08_2799), as in step 1 of module M00083.

Further reactions:
  Hexadecanoic acid => Palmitoyl-CoA. ATP + Hexadecanoic acid + CoA <=> AMP + Palmitoyl-CoA + Diphosphate (R01280, EC 6.2.1.3). Catalysed by long-chain-fatty-acid---CoA ligase: RN08_2425; long-chain-fatty-acid---CoA ligase: RN08_3401.
  3-Oxoacyl-[acyl-carrier protein] <=> (3R)-3-Hydroxyacyl-[acyl-carrier protein]. (3R)-3-Hydroxyacyl-[acyl-carrier protein] + NADP+ <=> 3-Oxoacyl-[acyl-carrier protein] + NADPH + H+ (R02767, EC 1.1.1.100). Catalysed by 3-oxoacyl-[acyl-carrier protein] reductase: RN08_0274, RN08_1511, RN08_3935.
  Hexadecanoyl-[acp] + Malonyl-[acyl-carrier protein] => 3-Oxostearoyl-[acp]. Hexadecanoyl-[acp] + Malonyl-[acyl-carrier protein] <=> 3-Oxostearoyl-[acp] + Acyl-carrier protein + CO2 (R07762, EC 2.3.1.-). Catalysed by fatty acid synthase, bacteria type: RN08_2799.
  3-Oxostearoyl-[acp] <=> (3R)-3-Hydroxyoctadecanoyl-[acyl-carrier protein]. 3-Oxostearoyl-[acp] + NADPH + H+ <=> (3R)-3-Hydroxyoctadecanoyl-[acyl-carrier protein] + NADP+ (R07763, EC 1.1.1.100, 2.3.1.-). Catalysed by 3-oxoacyl-[acyl-carrier protein] reductase: RN08_0274, RN08_1511, RN08_3935; fatty acid synthase, bacteria type: RN08_2799.
  (3R)-3-Hydroxyoctadecanoyl-[acyl-carrier protein] <=> (2E)-Octadecenoyl-[acp]. (3R)-3-Hydroxyoctadecanoyl-[acyl-carrier protein] <=> (2E)-Octadecenoyl-[acp] + H2O (R07764, EC 2.3.1.-). Catalysed by fatty acid synthase, bacteria type: RN08_2799.
  (2E)-Octadecenoyl-[acp] <=> Octadecanoyl-[acyl-carrier protein]. (2E)-Octadecenoyl-[acp] + NADH + H+ <=> Octadecanoyl-[acyl-carrier protein] + NAD+ (R07765, EC 2.3.1.-). Catalysed by fatty acid synthase, bacteria type: RN08_2799.
  Octadecanoyl-[acyl-carrier protein] => Oleoyl-[acyl-carrier protein]. Octadecanoyl-[acyl-carrier protein] + 2 Reduced ferredoxin + Oxygen + 2 H+ <=> Oleoyl-[acyl-carrier protein] + 2 Oxidized ferredoxin + 2 H2O (R03370, EC 1.14.19.2). Catalysed by acyl-[acyl-carrier protein] desaturase: RN08_0920; acyl-[acyl-carrier protein] desaturase: RN08_1229.
  Hexadecanoyl-[acp] => Hexadecenoyl-[acyl-carrier protein]. Hexadecanoyl-[acp] + 2 Reduced ferredoxin + Oxygen + 2 H+ <=> Hexadecenoyl-[acyl-carrier protein] + 2 Oxidized ferredoxin + 2 H2O (R08161, EC 1.14.19.2). Catalysed by acyl-[acyl-carrier protein] desaturase: RN08_0920; acyl-[acyl-carrier protein] desaturase: RN08_1229.
  Hexadecanoyl-[acp] => Palmitoyl-CoA. Hexadecanoyl-[acp] + CoA <=> Palmitoyl-CoA + Acyl-carrier protein (R10700, EC 2.3.1.-). Catalysed by fatty acid synthase, bacteria type: RN08_2799.
  Long-chain fatty acid => Long-chain acyl-CoA. ATP + Long-chain fatty acid + CoA <=> AMP + Diphosphate + Long-chain acyl-CoA (R00390, EC 6.2.1.3). Catalysed by long-chain-fatty-acid---CoA ligase: RN08_2425; long-chain-fatty-acid---CoA ligase: RN08_3401.
  Malonyl-CoA + Acetyl-CoA => Long-chain acyl-CoA. Acetyl-CoA + n Malonyl-CoA + n NADPH + n NADH + 2n H+ <=> Long-chain acyl-CoA + n CoA + n CO2 + n NADP+ + n NAD+ + n H2O (R12328, EC 2.3.1.-). Catalysed by fatty acid synthase, bacteria type: RN08_2799.

Other genes on the map:
  RN08_1503: acyl carrier protein MbtL [K02078]
  RN08_2492: meromycolate extension acyl carrier protein [K02078]

Compounds on the reference map, across all species:
Acetyl-CoA; Malonyl-CoA; Palmitoyl-CoA; Acyl-[acyl-carrier protein]; Acyl-carrier protein; Hexadecanoic acid; Malonate; Long-chain fatty acid; 3-Oxoacyl-[acyl-carrier protein]; trans-2,3-Dehydroacyl-[acyl-carrier protein]; (9Z)-Octadecenoic acid; Oleoyl-[acyl-carrier protein]; Malonyl-[acyl-carrier protein]; (3R)-3-Hydroxyacyl-[acyl-carrier protein]; Octadecanoic acid; Decanoic acid; Dodecanoic acid; Long-chain acyl-CoA; Acetyl-[acyl-carrier protein]; Octadecanoyl-[acyl-carrier protein]; cis-Dec-3-enoyl-[acp]; But-2-enoyl-[acyl-carrier protein]; (3R)-3-Hydroxybutanoyl-[acyl-carrier protein]; (3R)-3-Hydroxydecanoyl-[acyl-carrier protein]; (3R)-3-Hydroxyoctanoyl-[acyl-carrier protein]; (3R)-3-Hydroxypalmitoyl-[acyl-carrier protein]; (3R)-3-Hydroxytetradecanoyl-[acyl-carrier protein]; Dodecanoyl-[acyl-carrier protein]; Acetoacetyl-[acp]; Butyryl-[acp]; 3-Oxohexanoyl-[acp]; (3R)-3-Hydroxyhexanoyl-[acyl-carrier protein]; trans-Hex-2-enoyl-[acp]; Hexanoyl-[acp]; 3-Oxooctanoyl-[acp]; trans-Oct-2-enoyl-[acp]; Octanoyl-[acp]; 3-Oxodecanoyl-[acp]; trans-Dec-2-enoyl-[acp]; Decanoyl-[acp]; 3-Oxododecanoyl-[acp]; (3R)-3-Hydroxydodecanoyl-[acyl-carrier protein]; trans-Dodec-2-enoyl-[acp]; 3-Oxotetradecanoyl-[acp]; trans-Tetradec-2-enoyl-[acp]; Tetradecanoyl-[acp]; 3-Oxohexadecanoyl-[acp]; trans-Hexadec-2-enoyl-[acp]; Hexadecanoyl-[acp]; Octanoic acid; Tetradecanoic acid; (9Z)-Hexadecenoic acid; 3-Oxostearoyl-[acp]; (3R)-3-Hydroxyoctadecanoyl-[acyl-carrier protein]; (2E)-Octadecenoyl-[acp]; Hexadecenoyl-[acyl-carrier protein]; Long-chain acyl-[acyl-carrier protein]; n-7 Unsaturated acyl-[acyl-carrier protein]

Modules complete in this genome:
  beta-Oxidation, acyl-CoA synthesis (M00086)
  Fatty acid biosynthesis, initiation (M00082)
  Fatty acid biosynthesis, elongation (M00083)

Related pathways:
  Citrate cycle (TCA cycle); Fatty acid degradation; Mycolic acid biosynthesis; beta-Alanine metabolism; Glycerolipid metabolism; Glycerophospholipid metabolism; Pyruvate metabolism; Lipoic acid metabolism
